Purine metabolism in Escherichia coli (genome 562.13557)
Subsystem of BiGGr 562_13557, a genome-scale metabolic model of Escherichia coli (genome 562.13557). It holds 3 reactions and 2 genes.
The model file names no subsystems; reactions are grouped by the subsystem or pathway that their identifiers have in BiGG, VMH, KEGG or MetaCyc, so a group may be only a fragment of its pathway.

1. guanylate cyclase (GUAC), EC 4.6.1.1, 4.6.1.2
   GTP(4-) -> 3',5'-cyclic GMP(1-) + diphosphate(3-)  (cytosol)

2. guanosine-5'-triphosphate,3'-diphosphate diphosphatase (GDTP), EC 3.6.1.11, 3.6.1.40
   guanosine 3'-diphosphate 5'-triphosphate(7-) + water -> hydron + hydrogenphosphate + guanosine 3',5'-bis(diphosphate)(6-)  (cytosol)
   Genes: CEFGEMMK_04674

3. guanine deaminase (GUAD_1), EC 3.5.4.3
   guanine + water + hydron -> ammonium + 7H-xanthine  (cytosol)
   Genes: CEFGEMMK_03670